One subsystem of Path2Models BMID000000142681, a genome-scale metabolic model of Escherichia coli (strain ATCC 33849 / DSM 4235 / NCIB 12045 / K12 / DH1): 37 reactions and 82 genes.
The model assigns no subsystems; reactions are grouped by the KEGG pathway of their KEGG reaction, so a group may be only a fragment of its pathway. Arrows are two-way because the pipeline did not curate directions.

1. isocitrate hydro-lyase (cis-aconitate-forming), EC 4.2.1.3
   H2O + cis-aconitate(3-) <=> isocitrate(3-)  (intracellular)
   Genes: ECDH1ME8569_0112 or ECDH1ME8569_0724 or ECDH1ME8569_1217

2. isocitrate glyoxylate-lyase (succinate-forming), EC 4.1.3.1
   isocitrate(3-) <=> succinate(2-) + glyoxylate  (intracellular)
   Genes: ECDH1ME8569_3871

3. acetyl-CoA:glyoxylate C-acetyltransferase (thioester-hydrolysing, carboxymethyl-forming), EC 2.3.3.9, 4.1.3.2
   H2O + acetyl-CoA(4-) + glyoxylate <=> H(+) + CoA + (S)-malate  (intracellular)
   Genes: ECDH1ME8569_2875 or ECDH1ME8569_3870 or MetaCyc_GJMW_734_MONOMER or MetaCyc_GJMW_4069_MONOMER

4. (S)-malate:NAD+ oxidoreductase, EC 1.1.1.299, 1.1.1.37, 1.1.1.38
   H(+) + NADH(2-) + oxaloacetate <=> NAD(+) + (S)-malate  (intracellular)
   Genes: ECDH1ME8569_3124 or MetaCyc_GJMW_479_MONOMER or MetaCyc_GJMW_1189_MONOMER

5. Formate:NAD+ oxidoreductase, EC 1.2.1.2
   formate + NAD(+) <=> NADH(2-) + CO(2)  (intracellular)
   Genes: ECDH1ME8569_1417 or ECDH1ME8569_1418 or ECDH1ME8569_1419 or ECDH1ME8569_3763 or ECDH1ME8569_3764 or ECDH1ME8569_3937 or MetaCyc_GJMW_2192_MONOMER or MetaCyc_GJMW_2218_MONOMER or MetaCyc_GJMW_2219_MONOMER or MetaCyc_GJMW_3999_MONOMER or MetaCyc_GJMW_4188_MONOMER or MetaCyc_GJMW_4189_MONOMER or MetaCyc_GJMW_4190_MONOMER or MetaCyc_GJMW_2220_MONOMER

6. oxalyl-CoA carboxy-lyase (formyl-CoA-forming), EC 4.1.1.8
   H(+) + oxalyl-CoA(5-) <=> CO(2) + formyl-CoA(4-)  (intracellular)
   Genes: ECDH1ME8569_2312

7. glyoxylate carboxy-lyase (dimerizing; tartronate-semialdehyde-forming), EC 4.1.1.47
   H(+) + 2 glyoxylate <=> CO(2) + 2-hydroxy-3-oxopropanoate  (intracellular)
   Genes: ECDH1ME8569_0491 or MetaCyc_GJMW_3172_MONOMER

8. hydroxypyruvate aldose-ketose-isomerase, EC 5.3.1.22
   3-hydroxypyruvate <=> 2-hydroxy-3-oxopropanoate  (intracellular)
   Genes: ECDH1ME8569_0492 or MetaCyc_GJMW_969_MONOMER or MetaCyc_GJMW_3171_MONOMER

9. (R)-Glycerate:NAD+ oxidoreductase, EC 1.1.1.-, 1.1.1.60
   H(+) + NADH(2-) + 2-hydroxy-3-oxopropanoate <=> D-glycerate + NAD(+)  (intracellular)
   Genes: ECDH1ME8569_0493 or ECDH1ME8569_3016

10. ATP:(R)-glycerate 3-phosphotransferase, EC 2.7.1.31
   H(+) + 3-phospho-D-glycerate + ADP <=> D-glycerate + ATP  (intracellular)
   Genes: ECDH1ME8569_0498 or ECDH1ME8569_3015 or MetaCyc_GJMW_592_MONOMER or MetaCyc_GJMW_3166_MONOMER

11. (R)-Glycerate:NADP+ oxidoreductase, EC 1.1.1.60
   H(+) + 2-hydroxy-3-oxopropanoate + NADPH <=> D-glycerate + NADP(+)  (intracellular)
   Genes: ECDH1ME8569_0493 or ECDH1ME8569_3016 or MetaCyc_GJMW_591_MONOMER or MetaCyc_GJMW_972_MONOMER or MetaCyc_GJMW_3170_MONOMER

12. glycolate:NADP+ oxidoreductase, EC 1.1.1.26, 1.1.1.79
   H(+) + NADPH + glyoxylate <=> glycolate + NADP(+)  (intracellular)
   Genes: ECDH1ME8569_2877 or ECDH1ME8569_2878 or ECDH1ME8569_2879

13. Glycolate:oxygen 2-oxidoreductase, EC 1.1.3.-, 1.1.3.15
   hydrogen peroxide + glyoxylate <=> glycolate + dioxygen  (intracellular)
   Genes: ECDH1ME8569_2877 or ECDH1ME8569_2878 or ECDH1ME8569_2879

14. glycolaldehyde:NAD+ oxidoreductase, EC 1.2.1.21
   H2O + glycolaldehyde + NAD(+) <=> 2 H(+) + NADH(2-) + glycolate  (intracellular)
   Genes: ECDH1ME8569_1358

15. 2-Phosphoglycolate phosphohydrolase, EC 3.1.3.18
   H2O + 2-phosphonatoglycolate(3-) <=> glycolate + phosphate  (intracellular)
   Genes: ECDH1ME8569_3264 or MetaCyc_GJMW_330_MONOMER

16. Glycolate:NAD+ oxidoreductase, EC 1.1.1.26, 1.1.1.29, 1.1.1.79
   H(+) + NADH(2-) + glyoxylate <=> glycolate + NAD(+)  (intracellular)
   Genes: ECDH1ME8569_2877 or ECDH1ME8569_2878 or ECDH1ME8569_2879

17. glycolate:acceptor 2-oxidoreductase, EC 1.1.99.14
   AH2 + glyoxylate <=> glycolate + an oxidized electron acceptor  (intracellular)
   Genes: ECDH1ME8569_2877 or ECDH1ME8569_2878 or ECDH1ME8569_2879 or MetaCyc_GJMW_730_MONOMER

18. 1,2-Ethanediol:NAD+ oxidoreductase, EC 1.1.1.77
   H(+) + NADH(2-) + glycolaldehyde <=> ethylene glycol + NAD(+)  (intracellular)
   Genes: ECDH1ME8569_2709

19. meso-tartrate:NAD+ oxidoreductase, EC 1.1.1.93, 1.3.1.7
   H(+) + NADH(2-) + 2-hydroxy-3-oxosuccinate(2-) <=> (2R,3S)-tartrate + NAD(+)  (intracellular)
   Genes: ECDH1ME8569_1744

20. R06180, EC 1.1.1.93
   H(+) + NADH(2-) + 2-hydroxy-3-oxosuccinate(2-) <=> NAD(+) + L-tartrate  (intracellular)
   Genes: ECDH1ME8569_1744

21. glycine synthase, EC 1.4.4.2, 1.8.1.4, 2.1.2.10
   glycine + (6S)-5,6,7,8-tetrahydrofolate + NAD(+) <=> NADH(2-) + CO(2) + NH4(+) + (6R)-5,10-methylenetetrahydrofolate  (intracellular)
   Genes: ECDH1ME8569_2806 or ECDH1ME8569_2807 or MetaCyc_GJMW_3564_MONOMER

22. Formate:ferricytochrome-b1 oxidoreductase, EC 1.2.2.1
   H(+) + CO(2) + ferrocytochrome b1 <=> formate + ferricytochrome b1  (intracellular)
   Genes: MetaCyc_GJMW_2218_MONOMER or MetaCyc_GJMW_2219_MONOMER or MetaCyc_GJMW_3999_MONOMER or MetaCyc_GJMW_4188_MONOMER or MetaCyc_GJMW_4189_MONOMER or MetaCyc_GJMW_4190_MONOMER

23. 10-Formyltetrahydrofolate amidohydrolase, EC 3.5.1.10
   H2O + 10-formyltetrahydrofolate(2-) <=> H(+) + formate + (6S)-5,6,7,8-tetrahydrofolate  (intracellular)
   Genes: ECDH1ME8569_1171 or MetaCyc_GJMW_2464_MONOMER

24. 5,10-Methylenetetrahydrofolate:glycine hydroxymethyltransferase, EC 2.1.2.1
   (6R)-5,10-methylenetetrahydrofolate + H2O + glycine <=> L-serine + (6S)-5,6,7,8-tetrahydrofolate  (intracellular)
   Genes: ECDH1ME8569_2478 or ECDH1ME8569_2807 or MetaCyc_GJMW_1146_MONOMER

25. L-Serine:glyoxylate aminotransferase, EC 2.6.1.45
   L-serine + glyoxylate <=> glycine + 3-hydroxypyruvate  (intracellular)
   Genes: ECDH1ME8569_2478

26. L-Glutamate:ammonia ligase (ADP-forming), EC 6.3.1.2
   H(+) + L-glutamine zwitterion + ADP + phosphate <=> NH4(+) + ATP + L-glutamate  (intracellular)
   Genes: ECDH1ME8569_3741 or ECDH1ME8569_0469 or ECDH1ME8569_1467 or MetaCyc_GJMW_2396_MONOMER or MetaCyc_GJMW_4214_MONOMER

27. L-glutamate:ferredoxin oxidoreductase (transaminating), EC 1.4.7.1
   2 H(+) + 2 reduced ferredoxin + 2-oxoglutarate + L-glutamine zwitterion <=> 2 oxidized ferredoxin + 2 L-glutamate  (intracellular)
   Genes: MetaCyc_GJMW_503_MONOMER or MetaCyc_GJMW_822_MONOMER or MetaCyc_GJMW_1231_MONOMER or MetaCyc_GJMW_504_MONOMER

28. (R,R)-tartrate hydro-lyase (oxaloacetate-forming), EC 4.2.1.32, 4.2.1.81
   H2O + oxaloacetate <=> L-tartrate  (intracellular)
   Genes: ECDH1ME8569_2958

29. hydrogen-peroxide:hydrogen-peroxide oxidoreductase, EC 1.11.1.21, 1.11.1.6
   2 H2O + dioxygen <=> 2 hydrogen peroxide  (intracellular)
   Genes: ECDH1ME8569_1676 or MetaCyc_GJMW_1955_MONOMER

30. D-Ribulose 1,5-bisphosphate oxygenase, EC 4.1.1.-, 4.1.1.39
   2 H(+) + 3-phospho-D-glycerate + 2-phosphonatoglycolate(3-) <=> D-ribulose 1,5-bisphosphate(4-) + dioxygen  (intracellular)
   Genes: ECDH1ME8569_2899 or ECDH1ME8569_3709

31. Glyoxylate:NADP+ oxidoreductase (CoA-oxalylating), EC 1.2.1.17
   H(+) + NADPH + oxalyl-CoA(5-) <=> CoA + NADP(+) + glyoxylate  (intracellular)

32. 4-hydroxy-2-oxoglutarate glyoxylate-lyase (pyruvate-forming), EC 4.1.1.3, 4.1.2.14, 4.1.3.16
   pyruvate + glyoxylate <=> 4-hydroxy-2-oxoglutarate(2-)  (intracellular)
   Genes: ECDH1ME8569_1796 or MetaCyc_GJMW_1836_MONOMER

33. citrate hydro-lyase (cis-aconitate-forming), EC 4.2.1.3, 4.2.1.4
   H2O + cis-aconitate(3-) <=> citrate  (intracellular)
   Genes: ECDH1ME8569_0112 or ECDH1ME8569_0724 or ECDH1ME8569_1217 or MetaCyc_GJMW_2418_MONOMER or MetaCyc_GJMW_3562_MONOMER

34. acetyl-CoA:oxaloacetate C-acetyltransferase (thioester-hydrolysing), EC 2.3.3.1, 2.3.3.3, 4.1.3.7
   H2O + acetyl-CoA(4-) + oxaloacetate <=> H(+) + CoA + citrate  (intracellular)
   Genes: ECDH1ME8569_0679 or ECDH1ME8569_0585 or ECDH1ME8569_0586 or ECDH1ME8569_0587 or MetaCyc_GJMW_2975_MONOMER

35. Acetyl-CoA:acetyl-CoA C-acetyltransferase, EC 2.3.1.16, 2.3.1.9
   CoA + acetoacetyl-CoA(4-) <=> 2 acetyl-CoA(4-)  (intracellular)
   Genes: ECDH1ME8569_2159 or ECDH1ME8569_2751

36. (R)-Methylmalonyl-CoA CoA-carbonylmutase, EC 5.4.99.2
   succinyl-CoA(5-) <=> (R)-methylmalonyl-CoA(5-)  (intracellular)
   Genes: ECDH1ME8569_2818

37. (3R)-3-Hydroxybutanoyl-CoA hydro-lyase, EC 1.1.1.36, 4.2.1.55
   H2O + crotonoyl-CoA(4-) <=> (R)-3-hydroxybutanoyl-CoA(4-)  (intracellular)

Genes: ECDH1ME8569_0112, ECDH1ME8569_0724, ECDH1ME8569_1217, MetaCyc_GJMW_2418_MONOMER, MetaCyc_GJMW_3562_MONOMER, ECDH1ME8569_0679, ECDH1ME8569_0585, ECDH1ME8569_0586, ECDH1ME8569_0587, MetaCyc_GJMW_2975_MONOMER, ECDH1ME8569_3124, MetaCyc_GJMW_479_MONOMER, MetaCyc_GJMW_1189_MONOMER, ECDH1ME8569_2159, ECDH1ME8569_2751, ECDH1ME8569_3741, ECDH1ME8569_0469, ECDH1ME8569_1467, MetaCyc_GJMW_2396_MONOMER, MetaCyc_GJMW_4214_MONOMER, ECDH1ME8569_0498, ECDH1ME8569_3015, MetaCyc_GJMW_592_MONOMER, MetaCyc_GJMW_3166_MONOMER, ECDH1ME8569_2478, ECDH1ME8569_2807, MetaCyc_GJMW_1146_MONOMER, ECDH1ME8569_2818, ECDH1ME8569_2875, ECDH1ME8569_3870, MetaCyc_GJMW_734_MONOMER, MetaCyc_GJMW_4069_MONOMER, ECDH1ME8569_0492, MetaCyc_GJMW_969_MONOMER, MetaCyc_GJMW_3171_MONOMER, ECDH1ME8569_1796, MetaCyc_GJMW_1836_MONOMER, ECDH1ME8569_3871, ECDH1ME8569_1171, MetaCyc_GJMW_2464_MONOMER, ECDH1ME8569_2312, ECDH1ME8569_2877, ECDH1ME8569_2878, ECDH1ME8569_2879, ECDH1ME8569_1417, ECDH1ME8569_1418, ECDH1ME8569_1419, ECDH1ME8569_3763, ECDH1ME8569_3764, ECDH1ME8569_3937, MetaCyc_GJMW_2192_MONOMER, MetaCyc_GJMW_2218_MONOMER, MetaCyc_GJMW_2219_MONOMER, MetaCyc_GJMW_3999_MONOMER, MetaCyc_GJMW_4188_MONOMER, MetaCyc_GJMW_4189_MONOMER, MetaCyc_GJMW_4190_MONOMER, MetaCyc_GJMW_2220_MONOMER, ECDH1ME8569_1358, ECDH1ME8569_2709, ECDH1ME8569_0493, ECDH1ME8569_3016, MetaCyc_GJMW_591_MONOMER, MetaCyc_GJMW_972_MONOMER, MetaCyc_GJMW_3170_MONOMER, ECDH1ME8569_0491, MetaCyc_GJMW_3172_MONOMER, ECDH1ME8569_1744, ECDH1ME8569_2958, ECDH1ME8569_3264, MetaCyc_GJMW_330_MONOMER, ECDH1ME8569_2806, MetaCyc_GJMW_3564_MONOMER, ECDH1ME8569_1676, MetaCyc_GJMW_1955_MONOMER, ECDH1ME8569_2899, ECDH1ME8569_3709, MetaCyc_GJMW_730_MONOMER, MetaCyc_GJMW_503_MONOMER, MetaCyc_GJMW_822_MONOMER, MetaCyc_GJMW_1231_MONOMER, MetaCyc_GJMW_504_MONOMER

Subsystem: Glyoxylate and dicarboxylate metabolism